Cardiolipin Biosynthesis CL(11:0/18:2(9Z,11Z)/19:0/25:0) (SMP0185272)

Organism: Homo sapiens
Category: Metabolite Pathway / Metabolic

Description:
Cardiolipin (CL) is an important component of the inner mitochondrial membrane where it constitutes about 20% of the total lipid composition. It is essential for the optimal function of numerous enzymes that are involved in mitochondrial energy metabolism (Wikipedia). Cardiolipin biosynthesis occurs mainly in the mitochondria, but there also exists an alternative synthesis route for CDP-diacylglycerol that takes place in the endoplasmic reticulum. This second route may supplement this pathway. All membrane-localized enzymes are coloured dark green in the image. First, dihydroxyacetone phosphate (or glycerone phosphate) from glycolysis is used by the cytosolic enzyme glycerol-3-phosphate dehydrogenase [NAD(+)] to synthesize sn-glycerol 3-phosphate. Second, the mitochondrial outer membrane enzyme glycerol-3-phosphate acyltransferase esterifies an acyl-group to the sn-1 position of sn-glycerol 3-phosphate to form 1-acyl-sn-glycerol 3-phosphate (lysophosphatidic acid or LPA). Third, the enzyme 1-acyl-sn-glycerol-3-phosphate acyltransferase converts LPA into phosphatidic acid (PA or 1,2-diacyl-sn-glycerol 3-phosphate) by esterifying an acyl-group to the sn-2 position of the glycerol backbone. PA is then transferred to the inner mitochondrial membrane to continue cardiolipin synthesis. Fourth, magnesium-dependent phosphatidate cytidylyltransferase catalyzes the conversion of PA into CDP-diacylglycerol. Fifth, CDP-diacylglycerol--glycerol-3-phosphate 3-phosphatidyltransferase synthesizes phosphatidylglycerophosphate (PGP). Sixth, phosphatidylglycerophosphatase and protein-tyrosine phosphatase dephosphorylates PGP to form phosphatidylglycerol (PG). Last, cardiolipin synthase catalyzes the synthesis of cardiolipin by transferring a phosphatidyl group from a second CDP-diacylglycerol to PG. It requires a divalent metal cation cofactor.

References:
PMID 16678169, PMID 21173190, PMID 22409430, PMID 18238778, PMID 16460752, PMID 24549054, PMID 7772607, PMID 14702039, PMID 17974005